Fatty acid metabolism - Turicibacter bilis
KEGG pathway tbb01212
Organism: Turicibacter bilis (Prokaryotes > Bacteria > other Bacillota > Turicibacter)
The steps and any description are KEGG's general ones. This genome's genes are matched to them by orthology.
Class: Pathway map

[Fatty acid biosynthesis, elongation (module M00083, complete in this genome)]
1) Acetyl-[acyl-carrier protein] + Malonyl-[acyl-carrier protein] => Acetoacetyl-[acp]. Acetyl-[acyl-carrier protein] + Malonyl-[acyl-carrier protein] <=> Acetoacetyl-[acp] + CO2 + Acyl-carrier protein (R04355, EC 2.3.1.179). Catalysed by 3-oxoacyl-[acyl-carrier-protein] synthase II: fabF (J0J69_10310).
2) Acetoacetyl-[acp] => (3R)-3-Hydroxybutanoyl-[acyl-carrier protein]. (3R)-3-Hydroxybutanoyl-[acyl-carrier protein] + NADP+ <=> Acetoacetyl-[acp] + NADPH + H+ (R04533, EC 1.1.1.100). Catalysed by 3-oxoacyl-[acyl-carrier protein] reductase: fabG (J0J69_10305).
3) (3R)-3-Hydroxybutanoyl-[acyl-carrier protein] => But-2-enoyl-[acyl-carrier protein]. (3R)-3-Hydroxybutanoyl-[acyl-carrier protein] <=> But-2-enoyl-[acyl-carrier protein] + H2O (R04428, EC 4.2.1.59). Catalysed by 3-hydroxyacyl-[acyl-carrier-protein] dehydratase: fabZ (J0J69_10315).
4) But-2-enoyl-[acyl-carrier protein] => Butyryl-[acp]. Butyryl-[acp] + NAD+ <=> But-2-enoyl-[acyl-carrier protein] + NADH + H+ (R04429, EC 1.3.1.9). Catalysed by enoyl-[acyl-carrier protein] reductase II: fabK (J0J69_10295).
5) Butyryl-[acp] + Malonyl-[acyl-carrier protein] => 3-Oxohexanoyl-[acp]. Butyryl-[acp] + Malonyl-[acyl-carrier protein] <=> 3-Oxohexanoyl-[acp] + CO2 + Acyl-carrier protein (R04952, EC 2.3.1.179). Catalysed by 3-oxoacyl-[acyl-carrier-protein] synthase II: fabF.
6) 3-Oxohexanoyl-[acp] => (3R)-3-Hydroxyhexanoyl-[acyl-carrier protein]. (3R)-3-Hydroxyhexanoyl-[acyl-carrier protein] + NADP+ <=> 3-Oxohexanoyl-[acp] + NADPH + H+ (R04953, EC 1.1.1.100). Catalysed by 3-oxoacyl-[acyl-carrier protein] reductase: fabG.
7) (3R)-3-Hydroxyhexanoyl-[acyl-carrier protein] => trans-Hex-2-enoyl-[acp]. (3R)-3-Hydroxyhexanoyl-[acyl-carrier protein] <=> trans-Hex-2-enoyl-[acp] + H2O (R04954, EC 4.2.1.59). Catalysed by 3-hydroxyacyl-[acyl-carrier-protein] dehydratase: fabZ.
8) trans-Hex-2-enoyl-[acp] => Hexanoyl-[acp]. Hexanoyl-[acp] + NAD+ <=> trans-Hex-2-enoyl-[acp] + NADH + H+ (R04955, EC 1.3.1.9). Catalysed by enoyl-[acyl-carrier protein] reductase II: fabK.
9) Hexanoyl-[acp] + Malonyl-[acyl-carrier protein] => 3-Oxooctanoyl-[acp]. Hexanoyl-[acp] + Malonyl-[acyl-carrier protein] <=> 3-Oxooctanoyl-[acp] + CO2 + Acyl-carrier protein (R04957, EC 2.3.1.179). Catalysed by 3-oxoacyl-[acyl-carrier-protein] synthase II: fabF.
10) 3-Oxooctanoyl-[acp] => (3R)-3-Hydroxyoctanoyl-[acyl-carrier protein]. (3R)-3-Hydroxyoctanoyl-[acyl-carrier protein] + NADP+ <=> 3-Oxooctanoyl-[acp] + NADPH + H+ (R04536, EC 1.1.1.100). Catalysed by 3-oxoacyl-[acyl-carrier protein] reductase: fabG.
11) (3R)-3-Hydroxyoctanoyl-[acyl-carrier protein] => trans-Oct-2-enoyl-[acp]. (3R)-3-Hydroxyoctanoyl-[acyl-carrier protein] <=> trans-Oct-2-enoyl-[acp] + H2O (R04537, EC 4.2.1.59). Catalysed by 3-hydroxyacyl-[acyl-carrier-protein] dehydratase: fabZ.
12) trans-Oct-2-enoyl-[acp] => Octanoyl-[acp]. Octanoyl-[acp] + NAD+ <=> trans-Oct-2-enoyl-[acp] + NADH + H+ (R04958, EC 1.3.1.9). Catalysed by enoyl-[acyl-carrier protein] reductase II: fabK.
13) Octanoyl-[acp] + Malonyl-[acyl-carrier protein] => 3-Oxodecanoyl-[acp]. Octanoyl-[acp] + Malonyl-[acyl-carrier protein] <=> 3-Oxodecanoyl-[acp] + CO2 + Acyl-carrier protein (R04960, EC 2.3.1.179). Catalysed by 3-oxoacyl-[acyl-carrier-protein] synthase II: fabF.
14) 3-Oxodecanoyl-[acp] => (3R)-3-Hydroxydecanoyl-[acyl-carrier protein]. (3R)-3-Hydroxydecanoyl-[acyl-carrier protein] + NADP+ <=> 3-Oxodecanoyl-[acp] + NADPH (R04534, EC 1.1.1.100). Catalysed by 3-oxoacyl-[acyl-carrier protein] reductase: fabG.
15) (3R)-3-Hydroxydecanoyl-[acyl-carrier protein] => trans-Dec-2-enoyl-[acp]. (3R)-3-Hydroxydecanoyl-[acyl-carrier protein] <=> trans-Dec-2-enoyl-[acp] + H2O (R04535, EC 4.2.1.59). Catalysed by 3-hydroxyacyl-[acyl-carrier-protein] dehydratase: fabZ.
16) trans-Dec-2-enoyl-[acp] => Decanoyl-[acp]. Decanoyl-[acp] + NAD+ <=> trans-Dec-2-enoyl-[acp] + NADH + H+ (R04961, EC 1.3.1.9). Catalysed by enoyl-[acyl-carrier protein] reductase II: fabK.
17) Decanoyl-[acp] + Malonyl-[acyl-carrier protein] => 3-Oxododecanoyl-[acp]. Decanoyl-[acp] + Malonyl-[acyl-carrier protein] <=> 3-Oxododecanoyl-[acp] + CO2 + Acyl-carrier protein (R04963, EC 2.3.1.179). Catalysed by 3-oxoacyl-[acyl-carrier-protein] synthase II: fabF.
18) 3-Oxododecanoyl-[acp] => (3R)-3-Hydroxydodecanoyl-[acyl-carrier protein]. (3R)-3-Hydroxydodecanoyl-[acyl-carrier protein] + NADP+ <=> 3-Oxododecanoyl-[acp] + NADPH + H+ (R04964, EC 1.1.1.100). Catalysed by 3-oxoacyl-[acyl-carrier protein] reductase: fabG.
19) (3R)-3-Hydroxydodecanoyl-[acyl-carrier protein] => trans-Dodec-2-enoyl-[acp]. (3R)-3-Hydroxydodecanoyl-[acyl-carrier protein] <=> trans-Dodec-2-enoyl-[acp] + H2O (R04965, EC 4.2.1.59). Catalysed by 3-hydroxyacyl-[acyl-carrier-protein] dehydratase: fabZ.
20) trans-Dodec-2-enoyl-[acp] => Dodecanoyl-[acyl-carrier protein]. Dodecanoyl-[acyl-carrier protein] + NAD+ <=> trans-Dodec-2-enoyl-[acp] + NADH + H+ (R04724, EC 1.3.1.9). Catalysed by enoyl-[acyl-carrier protein] reductase II: fabK.
21) Dodecanoyl-[acyl-carrier protein] + Malonyl-[acyl-carrier protein] => 3-Oxotetradecanoyl-[acp]. Dodecanoyl-[acyl-carrier protein] + Malonyl-[acyl-carrier protein] <=> 3-Oxotetradecanoyl-[acp] + CO2 + Acyl-carrier protein (R04726, EC 2.3.1.179). Catalysed by 3-oxoacyl-[acyl-carrier-protein] synthase II: fabF.
22) 3-Oxotetradecanoyl-[acp] => (3R)-3-Hydroxytetradecanoyl-[acyl-carrier protein]. (3R)-3-Hydroxytetradecanoyl-[acyl-carrier protein] + NADP+ <=> 3-Oxotetradecanoyl-[acp] + NADPH + H+ (R04566, EC 1.1.1.100). Catalysed by 3-oxoacyl-[acyl-carrier protein] reductase: fabG.
23) (3R)-3-Hydroxytetradecanoyl-[acyl-carrier protein] => trans-Tetradec-2-enoyl-[acp]. (3R)-3-Hydroxytetradecanoyl-[acyl-carrier protein] <=> trans-Tetradec-2-enoyl-[acp] + H2O (R04568, EC 4.2.1.59). Catalysed by 3-hydroxyacyl-[acyl-carrier-protein] dehydratase: fabZ.
24) trans-Tetradec-2-enoyl-[acp] => Tetradecanoyl-[acp]. Tetradecanoyl-[acp] + NAD+ <=> trans-Tetradec-2-enoyl-[acp] + NADH + H+ (R04966, EC 1.3.1.9). Catalysed by enoyl-[acyl-carrier protein] reductase II: fabK.
25) Tetradecanoyl-[acp] + Malonyl-[acyl-carrier protein] => 3-Oxohexadecanoyl-[acp]. Tetradecanoyl-[acp] + Malonyl-[acyl-carrier protein] <=> 3-Oxohexadecanoyl-[acp] + CO2 + Acyl-carrier protein (R04968, EC 2.3.1.179). Catalysed by 3-oxoacyl-[acyl-carrier-protein] synthase II: fabF.
26) 3-Oxohexadecanoyl-[acp] => (3R)-3-Hydroxypalmitoyl-[acyl-carrier protein]. (3R)-3-Hydroxypalmitoyl-[acyl-carrier protein] + NADP+ <=> 3-Oxohexadecanoyl-[acp] + NADPH + H+ (R04543, EC 1.1.1.100). Catalysed by 3-oxoacyl-[acyl-carrier protein] reductase: fabG.
27) (3R)-3-Hydroxypalmitoyl-[acyl-carrier protein] => trans-Hexadec-2-enoyl-[acp]. (3R)-3-Hydroxypalmitoyl-[acyl-carrier protein] <=> trans-Hexadec-2-enoyl-[acp] + H2O (R04544, EC 4.2.1.59). Catalysed by 3-hydroxyacyl-[acyl-carrier-protein] dehydratase: fabZ.
28) trans-Hexadec-2-enoyl-[acp] => Hexadecanoyl-[acp]. Hexadecanoyl-[acp] + NAD+ <=> trans-Hexadec-2-enoyl-[acp] + NADH + H+ (R04969, EC 1.3.1.9). Catalysed by enoyl-[acyl-carrier protein] reductase II: fabK.

[Fatty acid biosynthesis, initiation (module M00082, complete in this genome)]
1) Acetyl-CoA => Malonyl-CoA. ATP + Acetyl-CoA + HCO3- <=> ADP + Orthophosphate + Malonyl-CoA (R00742, EC 6.4.1.2). Catalysed by acetyl-CoA carboxylase, biotin carboxylase subunit: J0J69_10275; acetyl-CoA carboxylase carboxyl transferase subunit alpha: J0J69_10285; acetyl-CoA carboxylase carboxyl transferase subunit beta: J0J69_10280; acetyl-CoA carboxylase biotin carboxyl carrier protein: accB (J0J69_10270).
2) Malonyl-CoA => Malonyl-[acyl-carrier protein]. Malonyl-CoA + Acyl-carrier protein <=> CoA + Malonyl-[acyl-carrier protein] (R01626, EC 2.3.1.39). Catalysed by [acyl-carrier-protein] S-malonyltransferase: fabD (J0J69_10300).
3) From the substrate of step 1: Acetyl-CoA => Acetyl-[acyl-carrier protein]. Reaction R01624. No gene is listed for this step.
4) Acetyl-[acyl-carrier protein] + Malonyl-[acyl-carrier protein] => Acetoacetyl-[acp]. Reaction R04355 (fabF), as in step 1 of module M00083.
  Alternative to steps 3-4: Acetyl-CoA + Malonyl-[acyl-carrier protein] => Acetoacetyl-[acp]. Acetyl-CoA + Malonyl-[acyl-carrier protein] <=> Acetoacetyl-[acp] + CoA + CO2 (R10707, EC 2.3.1.180). Catalysed by 3-oxoacyl-[acyl-carrier-protein] synthase III: J0J69_10290.

[Further reactions]
  Hexadecanoyl-[acp] => 3-Oxostearoyl-[acp]. Hexadecanoyl-[acp] + Malonyl-[acyl-carrier protein] <=> 3-Oxostearoyl-[acp] + Acyl-carrier protein + CO2 (R07762, EC 2.3.1.179). Catalysed by 3-oxoacyl-[acyl-carrier-protein] synthase II: fabF.
  3-Oxostearoyl-[acp] => (3R)-3-Hydroxyoctadecanoyl-[acyl-carrier protein]. 3-Oxostearoyl-[acp] + NADPH + H+ <=> (3R)-3-Hydroxyoctadecanoyl-[acyl-carrier protein] + NADP+ (R07763, EC 1.1.1.100). Catalysed by 3-oxoacyl-[acyl-carrier protein] reductase: fabG.
  (3R)-3-Hydroxyoctadecanoyl-[acyl-carrier protein] => (2E)-Octadecenoyl-[acp]. (3R)-3-Hydroxyoctadecanoyl-[acyl-carrier protein] <=> (2E)-Octadecenoyl-[acp] + H2O (R07764, EC 2.3.1.-, 4.2.1.-). Catalysed by 3-hydroxyacyl-[acyl-carrier-protein] dehydratase: fabZ.
  (2E)-Octadecenoyl-[acp] => Octadecanoyl-[acyl-carrier protein]. (2E)-Octadecenoyl-[acp] + NADH + H+ <=> Octadecanoyl-[acyl-carrier protein] + NAD+ (R07765, EC 1.3.1.9). Catalysed by enoyl-[acyl-carrier protein] reductase II: fabK.

[Modules complete in this genome]
  Fatty acid biosynthesis, initiation (M00082)
  Fatty acid biosynthesis, elongation (M00083)
